A KEGG organism pathway
Organism: Bacillus sp. KH172YL63 (Prokaryotes > Bacteria > Bacilli > Bacillus)
Genes are placed on KEGG's reference pathway by orthology. The organism may not use every step.
Only part of this genome's gene assignments is listed here.

Reactions:
* Malonyl-[acp] methyl ester => 3-Ketoglutaryl-[acp] methyl ester. Malonyl-[acp] methyl ester + Malonyl-[acyl-carrier protein] <=> 3-Ketoglutaryl-[acp] methyl ester + CO2 + Acyl-carrier protein (R10115, EC 2.3.1.179). Catalysed by 3-oxoacyl-[acyl-carrier-protein] synthase II: fabF (KH172YL63_11640).
* Enoylglutaryl-[acp] methyl ester => Glutaryl-[acp] methyl ester. Enoylglutaryl-[acp] methyl ester + NADPH + H+ <=> Glutaryl-[acp] methyl ester + NADP+ (R10118, EC 1.3.1.10). Catalysed by enoyl-[acyl-carrier protein] reductase I: fabI (KH172YL63_11940).
* Glutaryl-[acp] methyl ester => 3-Ketopimeloyl-[acp] methyl ester. Glutaryl-[acp] methyl ester + Malonyl-[acyl-carrier protein] <=> 3-Ketopimeloyl-[acp] methyl ester + CO2 + Acyl-carrier protein (R10119, EC 2.3.1.179). Catalysed by 3-oxoacyl-[acyl-carrier-protein] synthase II: fabF.
* Enoylpimeloyl-[acp] methyl ester => Pimeloyl-[acyl-carrier protein] methyl ester. Enoylpimeloyl-[acp] methyl ester + NADPH + H+ <=> Pimeloyl-[acyl-carrier protein] methyl ester + NADP+ (R10122, EC 1.3.1.10). Catalysed by enoyl-[acyl-carrier protein] reductase I: fabI.

Name of this pathway: Biotin metabolism - Bacillus sp. KH172YL63
KEGG pathway back00780
Class: Metabolism > Metabolism of cofactors and vitamins
